Organism: Prevotella intermedia 17
Category: Metabolite Pathway / Metabolic
Propagated by homology from SMP0000854

Summary
Beta-D-glucuronosides, D-glucuronate and D-fructuronate can be used as a source of carbon for E.coli. They are imported into E.coli's periplasmic space by membrane-associated protein (UidC/gusC), and are further imported into cytoplasm by hydrogen symporter. Beta-glucuronides undergoes hydrolysis by beta-D-glucuronidase to form D-glucuronate. D-glucuronate is isomerized by D-glucuronate isomerase to form D-fructuronate. D-fructuronate is further reduced to D-mannonate by D-mannonate oxidoreductase. D-mannonate dehydratase dehydrated to yield 2-dehydro-3-deoxy-D-gluconate. At this point, a common enzyme, 2-keto-3-deoxygluconokinase, phosphorylates 2-dehydro-3-deoxy-D-gluconate to yield 2-dehydro-3-deoxy-D-gluconate-6-phosphate. This product is then process by KHG/KDPG aldolase which in turn produces D-Glyceraldehyde 3-phosphate and Pyruvic Acid which then go into their respective sub pathways: glycolysis and pyruvate dehydrogenase. The pathway can also start from 3 other points: a hydrogen ion symporter (gluconate/fructuronate transporter GntP) of D-fructuronate, a hydrogen ion symporter (Hexuronate transporter) of aldehydo-D-galacturonate that spontaneously turns into D-tagaturonate. This compound can also be obtained by the reaction of aldehydo-L-galactonate with a NAD dependent l-galactonate oxidoreductase resulting in the release of NADH, hydrogen ion. Tagaturonate then undergoes an NADH-dependent reduction to D-altronate through an altronate oxidoreductase. D-altronate undergoes dehydration to yield 2-dehydro-3-deoxy-D-gluconate, the third and last point where the reaction can start from a hydrogen symporter of a 2-dehydro-3-deoy-D-gluconate.

Pathway: Hexuronide and Hexuronate Degradation (SMP0435443)